Reactions with no subsystem in Lacticaseibacillus paracasei (part 2 of 2)
Subsystem of Lactobacillus paracasei strain DPC2071 (Tjmoutinho/Lactobacillus), a genome-scale metabolic model of Lacticaseibacillus paracasei. It holds 294 reactions and 214 genes.

153. myristoyl-lipoteichoic acid synthesis (n=24), unlinked, D-alanine substituted
   24 ATP + 24 D-Alanine + Myristoyllipoteichoic acid (n=24), linked, unsubstituted → 24 PPi + 24 AMP + 50 H+ + Myristoyllipoteichoic acid (n=24), linked, D-alanine substituted  (cytosol)
   Genes: 1597__SBML_DOTrSBML_DOT__peg_._1100

154. diacylglycerol kinase (n-C14:1), EC 2.7.1.107
   ATP + 1,2-Diacyl-sn-glycerol ditetradec-7-enoyl ⇌ ADP + 1,2-ditetradec-7-enoyl-sn-glycerol 3-phosphate  (cytosol)
   Genes: 1597__SBML_DOTrSBML_DOT__peg_._1575

155. CDP-diacylglycerol synthetase (n-C14:1), EC 2.7.7.41
   CTP + 1,2-ditetradec-7-enoyl-sn-glycerol 3-phosphate ⇌ PPi + H+ + CDP-1,2-ditetradec-7-enoylglycerol  (cytosol)
   Genes: 1597__SBML_DOTrSBML_DOT__peg_._1639

156. O3-acetyl-L-serine:thiosulfate 2-amino-2-carboxyethyltransferase (reducing, L-cysteine-forming), EC 2.5.1.47, 2.5.1.49
   H2S2O3 + O-Acetyl-L-serine + trdrd → Acetate + H+ + Sulfite + L-Cysteine + trdox  (cytosol)
   Genes: 1597__SBML_DOTrSBML_DOT__peg_._394

157. citrate oxaloacetate-lyase (forming acetate from the pro-S carboxymethyl group of citrate), EC 4.1.3.6
   Citrate ⇌ Acetate + Oxaloacetate  (cytosol)
   Genes: 1597__SBML_DOTrSBML_DOT__peg_._1914 or 1597__SBML_DOTrSBML_DOT__peg_._1913 or 1597__SBML_DOTrSBML_DOT__peg_._1915

158. rxn02687, EC 1.1.1.379, 1.2.1.-
   NAD + (R)-Mandelate ⇌ NADH + H+ + Benzoylformate  (cytosol)
   Genes: 1597__SBML_DOTrSBML_DOT__peg_._77

159. 4-methyl-pentanoyl-ACP:malonyl-[acyl-carrier-protein] C-acyltransferase (decarboxylating), EC 2.3.1.0
   Malonyl-acyl-carrierprotein- + 4-methyl-pentanoyl-ACP → CO2 + ACP + 6-methyl-3-oxo-heptanoyl-ACP  (cytosol)
   Genes: 1597__SBML_DOTrSBML_DOT__peg_._2202 and 1597__SBML_DOTrSBML_DOT__peg_._2207

160. ATP:sedoheptulose 1-phosphotransferase, EC 2.7.1.3
   ATP + Volemulose ⇌ ADP + Sedoheptulose 1-phosphate  (cytosol)
   Genes: 1597__SBML_DOTrSBML_DOT__peg_._2046

161. reduced-riboflavin:NAD+ oxidoreductase, EC 1.5.1.30, 1.5.1.41
   NADH + 2 H+ + Riboflavin ⇌ NAD + Reduced riboflavin  (cytosol)
   Genes: 1597__SBML_DOTrSBML_DOT__peg_._1699

162. 2-Acetolactate carboxy-lyase, EC 4.1.1.5
   H+ + ALCTT → CO2 + ACTN  (cytosol)
   Genes: 1597__SBML_DOTrSBML_DOT__peg_._1896

163. NAD kinase (dTTP), EC 2.7.1.23
   NAD + TTP ⇌ NADP + H+ + dTDP  (cytosol)
   Genes: 1597__SBML_DOTrSBML_DOT__peg_._711

164. methionyl aminopeptidase
   H2O + gly-pro-L → Glycine + L-Proline  (cytosol)
   Genes: 1597__SBML_DOTrSBML_DOT__peg_._905 or (1597__SBML_DOTrSBML_DOT__peg_._1704 or 1597__SBML_DOTrSBML_DOT__peg_._219)

165. FACOAL150(anteiso), EC 6.2.1.3
   ATP + CoA + fa4 → PPi + AMP + fa4coa  (cytosol)
   Genes: 1597__SBML_DOTrSBML_DOT__peg_._2544

166. lactate oxidation, EC 1.1.2.3
   L-Lactate + Ubiquinone-8 → Pyruvate + Ubiquinol-8  (cytosol)
   Genes: 1597__SBML_DOTrSBML_DOT__peg_._1364 or 1597__SBML_DOTrSBML_DOT__peg_._559 or 1597__SBML_DOTrSBML_DOT__peg_._608 or 1597__SBML_DOTrSBML_DOT__peg_._664

167. 2-Acetolactate pyruvate-lyase (carboxylating), EC 2.2.1.6
   TPP + ALCTT ⇌ Pyruvate + 2-Hydroxyethyl-ThPP  (cytosol)
   Genes: 1597__SBML_DOTrSBML_DOT__peg_._1897

168. 6-methyl-heptanoyl-ACP:malonyl-[acyl-carrier-protein] C-acyltransferase (decarboxylating), EC 2.3.1.0
   Malonyl-acyl-carrierprotein- + 6-methyl-heptanoyl-ACP → CO2 + ACP + 8-methyl-3-oxo-nonanoyl-ACP  (cytosol)
   Genes: 1597__SBML_DOTrSBML_DOT__peg_._2202 and 1597__SBML_DOTrSBML_DOT__peg_._2207

169. isopentadecanoyl-Diacylglycerol kinase, EC 2.7.1.107
   ATP + 1,2-Diisopentadecanoyl-sn-glycerol ⇌ ADP + 1,2-diisopentadecanoyl-sn-glycerol 3-phosphate  (cytosol)
   Genes: 1597__SBML_DOTrSBML_DOT__peg_._1575

170. isopentadecanoyl-phosphatidate cytidylyltransferase, EC 2.7.7.41
   CTP + 1,2-diisopentadecanoyl-sn-glycerol 3-phosphate ⇌ PPi + H+ + CDP-1,2-diisopentadecanoylglycerol  (cytosol)
   Genes: 1597__SBML_DOTrSBML_DOT__peg_._1639

171. Biuret amidohydrolase, EC 3.5.1.84
   H2O + H+ + Biuret ⇌ CO2 + NH3 + Urea  (cytosol)
   Genes: 1597__SBML_DOTrSBML_DOT__peg_._1358

172. D-ribose aldose-ketose-isomerase, EC 5.3.1.20
   D-Ribose ⇌ D-Ribulose  (cytosol)
   Genes: 1597__SBML_DOTrSBML_DOT__peg_._60

173. diacylglycerol kinase (n-C18:1), EC 2.7.1.107
   ATP + 1,2-Diacyl-sn-glycerol dioctadec-11-enoyl ⇌ ADP + 1,2-dioctadec-11-enoyl-sn-glycerol 3-phosphate  (cytosol)
   Genes: 1597__SBML_DOTrSBML_DOT__peg_._1575

174. CDP-diacylglycerol synthetase (n-C18:1), EC 2.7.7.41
   CTP + 1,2-dioctadec-11-enoyl-sn-glycerol 3-phosphate ⇌ PPi + H+ + CDP-1,2-dioctadec-11-enoylglycerol  (cytosol)
   Genes: 1597__SBML_DOTrSBML_DOT__peg_._1639

175. diacylglycerol kinase (n-C16:0), EC 2.7.1.107
   ATP + 1,2-Diacyl-sn-glycerol dihexadecanoyl ⇌ ADP + 1,2-dihexadecanoyl-sn-glycerol 3-phosphate  (cytosol)
   Genes: 1597__SBML_DOTrSBML_DOT__peg_._1575

176. CDP-diacylglycerol synthetase (n-C16:0), EC 2.7.7.41
   CTP + 1,2-dihexadecanoyl-sn-glycerol 3-phosphate ⇌ PPi + H+ + CDP-1,2-dihexadecanoylglycerol  (cytosol)
   Genes: 1597__SBML_DOTrSBML_DOT__peg_._1639

177. isopentadecanoyl-lipoteichoic acid synthesis (n=24), unlinked, D-alanine substituted
   24 ATP + 24 D-Alanine + Isopentadecanoyllipoteichoic acid (n=24), linked, unsubstituted → 24 PPi + 24 AMP + 48 H+ + Isopentadecanoyllipoteichoic acid (n=24), linked, D-alanine substituted  (cytosol)
   Genes: 1597__SBML_DOTrSBML_DOT__peg_._1100

178. Undecaprenyl-diphospho-N-acetylmuramoyl-(N-acetylglucosamine)-, EC 6.3.1.2
   ATP + NH3 + Undecaprenyl-diphospho-N-acetylmuramoyl-(N-acetylglucosamine)-L-alanyl-D-glutamyl-L-lysyl-D-alanyl-D-alanine → ADP + Phosphate + H+ + Undecaprenyl-diphospho-N-acetylmuramoyl-(N-acetylglucosamine)-L-alanyl-D-glutaminyl-L-lysyl-D-alanyl-D-alanine  (cytosol)
   Genes: 1597__SBML_DOTrSBML_DOT__peg_._1712

179. guanylate kinase (GMP:dATP)
   H+ + dATP + GMP ⇌ GDP + dADP  (cytosol)
   Genes: 1597__SBML_DOTrSBML_DOT__peg_._1689

180. rxn03282, EC 1.1.1.1
   NAD + 5beta-Cholestane-3alpha,7alpha,26-triol ⇌ NADH + H+ + 3alpha,7alpha-Dihydroxy-5beta-cholestan-26-al  (cytosol)
   Genes: 1597__SBML_DOTrSBML_DOT__peg_._1079 or 1597__SBML_DOTrSBML_DOT__peg_._2309

181. Isomaltose 6-alpha-D-glucanohydrolase, EC 3.2.1.10
   H2O + Brachiose → 2 D-Glucose  (cytosol)
   Genes: 1597__SBML_DOTrSBML_DOT__peg_._2677 or 1597__SBML_DOTrSBML_DOT__peg_._790

182. RNA transcription
   → RNA transcription  (cytosol)
   Genes: 1597__SBML_DOTrSBML_DOT__peg_._1566 and 1597__SBML_DOTrSBML_DOT__peg_._1634 and 1597__SBML_DOTrSBML_DOT__peg_._1666 and 1597__SBML_DOTrSBML_DOT__peg_._2566 and 1597__SBML_DOTrSBML_DOT__peg_._2602 and 1597__SBML_DOTrSBML_DOT__peg_._2603 and 1597__SBML_DOTrSBML_DOT__peg_._2848 and 1597__SBML_DOTrSBML_DOT__peg_._2849 and 1597__SBML_DOTrSBML_DOT__peg_._2950

183. N-Methylhexanamide amidohydrolase, EC 3.5.1.39
   H2O + N-Methylhexanamide ⇌ Methanamine + Hexanoate  (cytosol)
   Genes: 1597__SBML_DOTrSBML_DOT__peg_._730

184. ATP:[protein]-L-tyrosine O-phosphotransferase (receptor-type), EC 2.7.10.1, 2.7.10.2, 2.7.12.1
   ATP + Protein tyrosine ⇌ ADP + Protein tyrosine phosphate  (cytosol)
   Genes: 1597__SBML_DOTrSBML_DOT__peg_._1479

185. alpha-D-Hexose 1-phosphate 1,6-phosphomutase, EC 5.4.2.2
   alpha-D-Hexose 1-phosphate ⇌ alpha-D-Hexose 6-phosphate  (cytosol)
   Genes: 1597__SBML_DOTrSBML_DOT__peg_._794

186. Acetyl-CoA:maltose O-acetyltransferase, EC 2.3.1.79
   Acetyl-CoA + Maltose → CoA + Acetyl-maltose  (cytosol)
   Genes: 1597__SBML_DOTrSBML_DOT__peg_._2490

187. isotetradecanoyl-lipoteichoic acid synthesis (n=24), unlinked, D-alanine substituted
   24 ATP + 24 D-Alanine + Isotetradecanoyllipoteichoic acid (n=24), linked, unsubstituted → 24 PPi + 24 AMP + 48 H+ + Isotetradecanoyllipoteichoic acid (n=24), linked, D-alanine substituted  (cytosol)
   Genes: 1597__SBML_DOTrSBML_DOT__peg_._1100

188. aminopeptidase, EC 3.4.13.18
   H2O + Ala-Leu → L-Alanine + L-Leucine  (cytosol)
   Genes: 1597__SBML_DOTrSBML_DOT__peg_._905 or (1597__SBML_DOTrSBML_DOT__peg_._1704 or 1597__SBML_DOTrSBML_DOT__peg_._219)

189. Secondary_alcohol:NAD+ oxidoreductase, EC 1.1.1.1
   NAD + Secondary alcohol ⇌ NADH + H+ + Ketone  (cytosol)
   Genes: 1597__SBML_DOTrSBML_DOT__peg_._1079 or 1597__SBML_DOTrSBML_DOT__peg_._2309

190. myristoyl-lipoteichoic acid synthesis (n=24), linked, glucose substituted, EC 2.4.1.52
   24 UDP-glucose + Myristoyllipoteichoic acid (n=24), linked, unsubstituted ⇌ 24 UDP + Myristoyllipoteichoic acid (n=24), linked, glucose substituted  (cytosol)
   Genes: 1597__SBML_DOTrSBML_DOT__peg_._700 or 1597__SBML_DOTrSBML_DOT__peg_._701

191. FACOAL170(anteiso), EC 6.2.1.3
   ATP + CoA + fa12 → PPi + AMP + fa12coa  (cytosol)
   Genes: 1597__SBML_DOTrSBML_DOT__peg_._2544

192. Protein biosynthesis
   → Protein biosynthesis  (cytosol)
   Genes: (1597__SBML_DOTrSBML_DOT__peg_._1903 or 1597__SBML_DOTrSBML_DOT__peg_._2391) and (1597__SBML_DOTrSBML_DOT__peg_._2516 or 1597__SBML_DOTrSBML_DOT__peg_._718) and 1597__SBML_DOTrSBML_DOT__peg_._1087 and 1597__SBML_DOTrSBML_DOT__peg_._1294 and 1597__SBML_DOTrSBML_DOT__peg_._1301 and 1597__SBML_DOTrSBML_DOT__peg_._1333 and 1597__SBML_DOTrSBML_DOT__peg_._1377 and 1597__SBML_DOTrSBML_DOT__peg_._1378 and 1597__SBML_DOTrSBML_DOT__peg_._1409 and 1597__SBML_DOTrSBML_DOT__peg_._1548 and 1597__SBML_DOTrSBML_DOT__peg_._1568 and 1597__SBML_DOTrSBML_DOT__peg_._1569 and 1597__SBML_DOTrSBML_DOT__peg_._1579 and 1597__SBML_DOTrSBML_DOT__peg_._1584 and 1597__SBML_DOTrSBML_DOT__peg_._1585 and 1597__SBML_DOTrSBML_DOT__peg_._1644 and 1597__SBML_DOTrSBML_DOT__peg_._1656 and 1597__SBML_DOTrSBML_DOT__peg_._1660 and 1597__SBML_DOTrSBML_DOT__peg_._1678 and 1597__SBML_DOTrSBML_DOT__peg_._1685 and 1597__SBML_DOTrSBML_DOT__peg_._1705 and 1597__SBML_DOTrSBML_DOT__peg_._1707 and 1597__SBML_DOTrSBML_DOT__peg_._1732 and 1597__SBML_DOTrSBML_DOT__peg_._1733 and 1597__SBML_DOTrSBML_DOT__peg_._1758 and 1597__SBML_DOTrSBML_DOT__peg_._1759 and 1597__SBML_DOTrSBML_DOT__peg_._1764 and 1597__SBML_DOTrSBML_DOT__peg_._1790 and 1597__SBML_DOTrSBML_DOT__peg_._1891 and 1597__SBML_DOTrSBML_DOT__peg_._2097 and 1597__SBML_DOTrSBML_DOT__peg_._2372 and 1597__SBML_DOTrSBML_DOT__peg_._2378 and 1597__SBML_DOTrSBML_DOT__peg_._2407 and 1597__SBML_DOTrSBML_DOT__peg_._2412 and 1597__SBML_DOTrSBML_DOT__peg_._2551 and 1597__SBML_DOTrSBML_DOT__peg_._2552 and 1597__SBML_DOTrSBML_DOT__peg_._2565 and 1597__SBML_DOTrSBML_DOT__peg_._2567 and 1597__SBML_DOTrSBML_DOT__peg_._2568 and 1597__SBML_DOTrSBML_DOT__peg_._2569 and 1597__SBML_DOTrSBML_DOT__peg_._2573 and 1597__SBML_DOTrSBML_DOT__peg_._2574 and 1597__SBML_DOTrSBML_DOT__peg_._2575 and 1597__SBML_DOTrSBML_DOT__peg_._2576 and 1597__SBML_DOTrSBML_DOT__peg_._2577 and 1597__SBML_DOTrSBML_DOT__peg_._2578 and 1597__SBML_DOTrSBML_DOT__peg_._2579 and 1597__SBML_DOTrSBML_DOT__peg_._2580 and 1597__SBML_DOTrSBML_DOT__peg_._2581 and 1597__SBML_DOTrSBML_DOT__peg_._2582 and 1597__SBML_DOTrSBML_DOT__peg_._2583 and 1597__SBML_DOTrSBML_DOT__peg_._2584 and 1597__SBML_DOTrSBML_DOT__peg_._2585 and 1597__SBML_DOTrSBML_DOT__peg_._2586 and 1597__SBML_DOTrSBML_DOT__peg_._2587 and 1597__SBML_DOTrSBML_DOT__peg_._2588 and 1597__SBML_DOTrSBML_DOT__peg_._2589 and 1597__SBML_DOTrSBML_DOT__peg_._2590 and 1597__SBML_DOTrSBML_DOT__peg_._2591 and 1597__SBML_DOTrSBML_DOT__peg_._2592 and 1597__SBML_DOTrSBML_DOT__peg_._2598 and 1597__SBML_DOTrSBML_DOT__peg_._2599 and 1597__SBML_DOTrSBML_DOT__peg_._2951 and 1597__SBML_DOTrSBML_DOT__peg_._2963 and 1597__SBML_DOTrSBML_DOT__peg_._2965 and 1597__SBML_DOTrSBML_DOT__peg_._590 and 1597__SBML_DOTrSBML_DOT__peg_._612 and 1597__SBML_DOTrSBML_DOT__peg_._644 and 1597__SBML_DOTrSBML_DOT__peg_._672 and 1597__SBML_DOTrSBML_DOT__peg_._682 and 1597__SBML_DOTrSBML_DOT__peg_._694 and 1597__SBML_DOTrSBML_DOT__peg_._85 and 1597__SBML_DOTrSBML_DOT__peg_._874 and 1597__SBML_DOTrSBML_DOT__peg_._875 and 1597__SBML_DOTrSBML_DOT__peg_._876

193. D-Mannitol-1-phosphate:NAD+ 5-oxidoreductase, EC 1.1.1.17
   NAD + D-mannitol-1-phosphate ⇌ NADH + H+ + D-fructose-6-phosphate  (cytosol)
   Genes: (1597__SBML_DOTrSBML_DOT__peg_._2926 or 1597__SBML_DOTrSBML_DOT__peg_._306) or (1597__SBML_DOTrSBML_DOT__peg_._2926 or 1597__SBML_DOTrSBML_DOT__peg_._306)

194. ITP:D-fructose-6-phosphate 1-phosphotransferase, EC 2.7.1.11
   ITP + D-fructose-6-phosphate ⇌ H+ + IDP + D-fructose-1,6-bisphosphate  (cytosol)
   Genes: 1597__SBML_DOTrSBML_DOT__peg_._1247

195. UTP:D-fructose-6-phosphate 1-phosphotransferase, EC 2.7.1.11
   UTP + D-fructose-6-phosphate ⇌ UDP + H+ + D-fructose-1,6-bisphosphate  (cytosol)
   Genes: 1597__SBML_DOTrSBML_DOT__peg_._1247

196. ADP:D-fructose-6-phosphate 1-phosphotransferase, EC 2.7.1.146
   ADP + D-fructose-6-phosphate ⇌ AMP + 2 H+ + D-fructose-1,6-bisphosphate  (cytosol)
   Genes: 1597__SBML_DOTrSBML_DOT__peg_._249

197. CTP:D-fructose-6-phosphate 1-phosphotransferase, EC 2.7.1.11
   CTP + D-fructose-6-phosphate ⇌ H+ + CDP + D-fructose-1,6-bisphosphate  (cytosol)
   Genes: 1597__SBML_DOTrSBML_DOT__peg_._1247

198. D-mannose-6-phosphate aldose-ketose-isomerase, EC 5.3.1.8
   D-mannose-6-phosphate ⇌ D-fructose-6-phosphate  (cytosol)
   Genes: 1597__SBML_DOTrSBML_DOT__peg_._206

199. D-glucose-6-phosphate aldose-ketose-isomerase, EC 5.3.1.9
   D-glucose-6-phosphate ⇌ D-fructose-6-phosphate  (cytosol)
   Genes: 1597__SBML_DOTrSBML_DOT__peg_._1160

200. 12-methyl-tridecanoyl-ACP:malonyl-[acyl-carrier-protein] C-acyltransferase (decarboxylating), EC 2.3.1.0
   Malonyl-acyl-carrierprotein- + 12-methyl-tridecanoyl-ACP → CO2 + ACP + 14-methyl-3-oxo-pentadecanoyl-ACP  (cytosol)
   Genes: 1597__SBML_DOTrSBML_DOT__peg_._2202 and 1597__SBML_DOTrSBML_DOT__peg_._2207

201. isohexadecanoyl-Diacylglycerol kinase, EC 2.7.1.107
   ATP + 1,2-Diisohexadecanoyl-sn-glycerol ⇌ ADP + 1,2-diisohexadecanoyl-sn-glycerol 3-phosphate  (cytosol)
   Genes: 1597__SBML_DOTrSBML_DOT__peg_._1575

202. isohexadecanoyl-phosphatidate cytidylyltransferase, EC 2.7.7.41
   CTP + 1,2-diisohexadecanoyl-sn-glycerol 3-phosphate ⇌ PPi + H+ + CDP-1,2-diisohexadecanoylglycerol  (cytosol)
   Genes: 1597__SBML_DOTrSBML_DOT__peg_._1639

203. palmitoyl-lipoteichoic acid synthesis (n=24), unlinked, D-alanine substituted
   24 ATP + 24 D-Alanine + Palmitoyllipoteichoic acid (n=24), linked, unsubstituted → 24 PPi + 24 AMP + 48 H+ + Palmitoyllipoteichoic acid (n=24), linked, D-alanine substituted  (cytosol)
   Genes: 1597__SBML_DOTrSBML_DOT__peg_._1100

204. isohexadecanoyl-lipoteichoic acid synthesis (n=24), unlinked, D-alanine substituted
   24 ATP + 24 D-Alanine + Isohexadecanoyllipoteichoic acid (n=24), linked, unsubstituted → 24 PPi + 24 AMP + 48 H+ + Isohexadecanoyllipoteichoic acid (n=24), linked, D-alanine substituted  (cytosol)
   Genes: 1597__SBML_DOTrSBML_DOT__peg_._1100

205. fatty-acid--CoA ligase (hexadecenoate), peroxisomal
   ATP + CoA + hexadecenoate → PPi + AMP + Hexadecenoyl-CoA  (cytosol)
   Genes: 1597__SBML_DOTrSBML_DOT__peg_._2544

206. Maltodextrin glucosidase (dextrin)
   5 H2O + Dextrin → 6 D-Glucose  (cytosol)
   Genes: 1597__SBML_DOTrSBML_DOT__peg_._2677 or 1597__SBML_DOTrSBML_DOT__peg_._790

207. anteisopentadecanoyl-lipoteichoic acid synthesis (n=24), linked, glucose substituted, EC 2.4.1.52
   24 UDP-glucose + Anteisopentadecanoyllipoteichoic acid (n=24), linked, unsubstituted ⇌ 24 UDP + Anteisopentadecanoyllipoteichoic acid (n=24), linked, glucose substituted  (cytosol)
   Genes: 1597__SBML_DOTrSBML_DOT__peg_._700 or 1597__SBML_DOTrSBML_DOT__peg_._701

208. UDPglucosamine 4-epimerase, EC 5.1.3.16
   UDP-glucosamine ⇌ UDP-galactosamine  (cytosol)
   Genes: 1597__SBML_DOTrSBML_DOT__peg_._2084 or 1597__SBML_DOTrSBML_DOT__peg_._965

209. Arbutin 6-phosphate glucohydrolase, EC 3.2.1.86
   H2O + Arbutin-6P ⇌ D-glucose-6-phosphate + Quinol  (cytosol)
   Genes: 1597__SBML_DOTrSBML_DOT__peg_._1839 or 1597__SBML_DOTrSBML_DOT__peg_._2270 or 1597__SBML_DOTrSBML_DOT__peg_._2663 or 1597__SBML_DOTrSBML_DOT__peg_._565

210. 6-phospho-beta-glucosidase
   H2O + Salicin-6P → D-glucose-6-phosphate + Saligenin  (cytosol)
   Genes: 1597__SBML_DOTrSBML_DOT__peg_._1839 or 1597__SBML_DOTrSBML_DOT__peg_._2270 or 1597__SBML_DOTrSBML_DOT__peg_._2663 or 1597__SBML_DOTrSBML_DOT__peg_._565

211. ATP:erythritol 4-phosphotransferase, EC 2.7.1.27
   ATP + Phycite ⇌ ADP + D-Erythritol 4-phosphate  (cytosol)
   Genes: 1597__SBML_DOTrSBML_DOT__peg_._2654 or 1597__SBML_DOTrSBML_DOT__peg_._566 or 1597__SBML_DOTrSBML_DOT__peg_._962

212. 3-Oxooctodecanoyl-ACP:malonyl-[acyl-carrier-protein] C-acyltransferase (decarboxylating), EC 2.3.1.0
   hexadecanoyl-acp + Malonyl-acyl-carrierprotein- → CO2 + ACP + 3-Oxooctodecanoyl-ACP  (cytosol)
   Genes: 1597__SBML_DOTrSBML_DOT__peg_._2202 and 1597__SBML_DOTrSBML_DOT__peg_._2207

213. rxn04132
   H2O + 5-Hydroxyisourate → CO2 + H+ + (R)-Allantoin  (cytosol)

214. L-Lactate dehydrogenase (menaquinone), EC 1.1.2.3
   L-Lactate + Menaquinone 8 → Pyruvate + Menaquinol 8  (cytosol)
   Genes: 1597__SBML_DOTrSBML_DOT__peg_._1364 or 1597__SBML_DOTrSBML_DOT__peg_._559 or 1597__SBML_DOTrSBML_DOT__peg_._608 or 1597__SBML_DOTrSBML_DOT__peg_._664

215. ATP:viomycin O-phosphotransferase, EC 2.7.1.103
   ATP + Viomycin ⇌ ADP + H+ + O-Phosphoviomycin  (cytosol)
   Genes: 1597__SBML_DOTrSBML_DOT__peg_._1575

216. anteisopentadecanoyl-Diacylglycerol kinase, EC 2.7.1.107
   ATP + 1,2-Dianteisopentadecanoyl-sn-glycerol ⇌ ADP + 1,2-dianteisopentadecanoyl-sn-glycerol 3-phosphate  (cytosol)
   Genes: 1597__SBML_DOTrSBML_DOT__peg_._1575

217. anteisopentadecanoyl-phosphatidate cytidylyltransferase, EC 2.7.7.41
   CTP + 1,2-dianteisopentadecanoyl-sn-glycerol 3-phosphate ⇌ PPi + H+ + CDP-1,2-dianteisopentadecanoylglycerol  (cytosol)
   Genes: 1597__SBML_DOTrSBML_DOT__peg_._1639

218. anteisopentadecanoyl-lipoteichoic acid synthesis (n=24), unlinked, D-alanine substituted
   24 ATP + 24 D-Alanine + Anteisopentadecanoyllipoteichoic acid (n=24), linked, unsubstituted → 24 PPi + 24 AMP + 47 H+ + Anteisopentadecanoyllipoteichoic acid (n=24), linked, D-alanine substituted  (cytosol)
   Genes: 1597__SBML_DOTrSBML_DOT__peg_._1100

219. Se-Adenosylselenohomocysteine hydrolase, EC 3.3.1.1
   H2O + Se-Adenosylselenohomocysteine ⇌ Adenosine + Selenohomocysteine  (cytosol)
   Genes: 1597__SBML_DOTrSBML_DOT__peg_._2784

220. L-Serine hydro-lyase (adding homocysteine), EC 4.2.1.22
   L-Serine + Selenohomocysteine ⇌ H2O + Selenocystathionine  (cytosol)
   Genes: 1597__SBML_DOTrSBML_DOT__peg_._284

221. ATP:protein-L-histidine N(pi)-phosphotransferase, EC 2.7.13.1
   ATP + Protein histidine ⇌ ADP + H+ + Protein N-pros-phosphohistidine  (cytosol)
   Genes: 1597__SBML_DOTrSBML_DOT__peg_._139 or 1597__SBML_DOTrSBML_DOT__peg_._2254

222. FACOAL140(ISO), EC 6.2.1.3
   ATP + CoA + fa1 → PPi + AMP + fa1coa  (cytosol)
   Genes: 1597__SBML_DOTrSBML_DOT__peg_._2544

223. isotetradecanoyl-lipoteichoic acid synthesis (n=24), linked, glucose substituted, EC 2.4.1.52
   24 UDP-glucose + Isotetradecanoyllipoteichoic acid (n=24), linked, unsubstituted ⇌ 24 UDP + Isotetradecanoyllipoteichoic acid (n=24), linked, glucose substituted  (cytosol)
   Genes: 1597__SBML_DOTrSBML_DOT__peg_._700 or 1597__SBML_DOTrSBML_DOT__peg_._701

224. rxn06750, EC 2.4.99.8
   CMP-N-acetylneuraminate + GM2 ⇌ CMP + H+ + GD2  (cytosol)
   Genes: 1597__SBML_DOTrSBML_DOT__peg_._1696

225. PPTT, EC 2.5.1.-, 2.5.1.33
   Isopentenyldiphosphate + pendp → PPi + H+ + all-trans-Hexaprenyl diphosphate  (cytosol)
   Genes: (1597__SBML_DOTrSBML_DOT__peg_._2253 or 1597__SBML_DOTrSBML_DOT__peg_._2399) or 1597__SBML_DOTrSBML_DOT__peg_._2398

226. trans-hexaprenyltranstransferase, EC 2.5.1.-, 2.5.1.30
   Isopentenyldiphosphate + all-trans-Hexaprenyl diphosphate → PPi + H+ + all-trans-Heptaprenyl diphosphate  (cytosol)
   Genes: (1597__SBML_DOTrSBML_DOT__peg_._2253 or 1597__SBML_DOTrSBML_DOT__peg_._2399) and 1597__SBML_DOTrSBML_DOT__peg_._2398

227. rxn12008, EC 2.5.1.-
   Isopentenyldiphosphate + all-trans-Heptaprenyl diphosphate → PPi + H+ + Farnesylfarnesylgeraniol  (cytosol)

228. [Protein]-L-serine epimerase, EC 5.1.1.16
   Protein serine ⇌ [Protein]-D-serine  (cytosol)
   Genes: 1597__SBML_DOTrSBML_DOT__peg_._1103

229. FACOAL170(ISO), EC 6.2.1.3
   ATP + CoA + fa11 → PPi + AMP + fa11coa  (cytosol)
   Genes: 1597__SBML_DOTrSBML_DOT__peg_._2544

230. CMP-N-acetylneuraminate:alpha-N-acetylneuraminyl-2,3-beta-D-galactoside alpha-2,8-N-acetylneuraminyltransferase, EC 2.4.99.8
   CMP-N-acetylneuraminate + alpha-N-Acetylneuraminyl-2,3-beta-D-galactosyl-R ⇌ CMP + H+ + alpha-N-Acetylneuraminyl-2,8-alpha-N-acetylneuraminyl-2,3-beta-D- galactosyl-R  (cytosol)
   Genes: 1597__SBML_DOTrSBML_DOT__peg_._1696

231. S-Methyl-3-phospho-1-thio-D-glycerate phosphohydrolase, EC 3.1.3.14
   H2O + S-Methyl-3-phospho-1-thio-D-glycerate ⇌ Phosphate + H+ + S-Methyl-1-thio-D-glycerate  (cytosol)
   Genes: 1597__SBML_DOTrSBML_DOT__peg_._1059

232. isohexadecanoyl-lipoteichoic acid synthesis (n=24), linked, glucose substituted, EC 2.4.1.52
   24 UDP-glucose + Isohexadecanoyllipoteichoic acid (n=24), linked, unsubstituted ⇌ 24 UDP + Isohexadecanoyllipoteichoic acid (n=24), linked, glucose substituted  (cytosol)
   Genes: 1597__SBML_DOTrSBML_DOT__peg_._700 or 1597__SBML_DOTrSBML_DOT__peg_._701

233. Lysolecithin 2,3-acylmutase, EC 5.4.1.1
   3-Lysolecithin ⇌ 2-Lysolecithin  (cytosol)
   Genes: 1597__SBML_DOTrSBML_DOT__peg_._758 or 1597__SBML_DOTrSBML_DOT__peg_._834

234. FACOAL150(ISO), EC 6.2.1.3
   ATP + CoA + fa3 → PPi + AMP + fa3coa  (cytosol)
   Genes: 1597__SBML_DOTrSBML_DOT__peg_._2544

235. Dihydrolipoamide:NAD+ oxidoreductase, EC 1.8.1.4
   NAD + Dihydrolipoamide ⇌ NADH + H+ + Lipoamide  (cytosol)
   Genes: 1597__SBML_DOTrSBML_DOT__peg_._1507 or 1597__SBML_DOTrSBML_DOT__peg_._1363

236. 2-oxoglutarate:[dihydrolipoyllysine-residue succinyltransferase]-lipoyllysine 2-oxidoreductase (decarboxylating, acceptor-succinylating), EC 1.2.4.2
   2-Oxoglutarate + H+ + Lipoamide ⇌ CO2 + S-Succinyldihydrolipoamide  (cytosol)
   Genes: 1597__SBML_DOTrSBML_DOT__peg_._355

237. diacylglycerol kinase (n-C12:0), EC 2.7.1.107
   ATP + 1,2-Diacyl-sn-glycerol didodecanoyl ⇌ ADP + 1,2-didodecanoyl-sn-glycerol 3-phosphate  (cytosol)
   Genes: 1597__SBML_DOTrSBML_DOT__peg_._1575

238. CDP-diacylglycerol synthetase (n-C12:0), EC 2.7.7.41
   CTP + 1,2-didodecanoyl-sn-glycerol 3-phosphate ⇌ PPi + H+ + CDP-1,2-didodecanoylglycerol  (cytosol)
   Genes: 1597__SBML_DOTrSBML_DOT__peg_._1639

239. 6-phospho-beta-D-glucosyl-(1->4)-D-glucose 6-phosphoglucohydrolase, EC 3.2.1.86
   H2O + cellobiose 6-phoshate → D-Glucose + D-glucose-6-phosphate  (cytosol)
   Genes: (1597__SBML_DOTrSBML_DOT__peg_._1839 or 1597__SBML_DOTrSBML_DOT__peg_._2270 or 1597__SBML_DOTrSBML_DOT__peg_._2663 or 1597__SBML_DOTrSBML_DOT__peg_._565) or (1597__SBML_DOTrSBML_DOT__peg_._1839 or 1597__SBML_DOTrSBML_DOT__peg_._2270 or 1597__SBML_DOTrSBML_DOT__peg_._2663 or 1597__SBML_DOTrSBML_DOT__peg_._565)

240. Undecaprenyl-diphospho-N-acetylmuramoyl-(N-acetylglucosamine)-, EC 6.3.1.2
   ATP + NH3 + Undecaprenyl-diphospho-N-acetylmuramoyl--N-acetylglucosamine-L-ala-D-glu-meso-2-6-diaminopimeloyl-D-ala-D-ala → ADP + Phosphate + H+ + Undecaprenyl-diphospho-N-acetylmuramoyl-(N-acetylglucosamine)-L-alanyl-D-glutaminyl-meso-2,6-diaminopimeloyl-D-alanyl-D-alanine  (cytosol)
   Genes: 1597__SBML_DOTrSBML_DOT__peg_._1712

241. adenylate kinase (Inorganic triphosphate)
   AMP + Triphosphate ⇌ ADP + PPi  (cytosol)
   Genes: 1597__SBML_DOTrSBML_DOT__peg_._2571

242. rxn04133
   H2O + 5-Hydroxyisourate → CO2 + H+ + Allantoin  (cytosol)

243. 8-methyl-nonanoyl-ACP:malonyl-[acyl-carrier-protein] C-acyltransferase (decarboxylating), EC 2.3.1.0
   Malonyl-acyl-carrierprotein- + 8-methyl-nonanoyl-ACP → CO2 + ACP + 10-methyl-3-oxo-undecanoyl-ACP  (cytosol)
   Genes: 1597__SBML_DOTrSBML_DOT__peg_._2202 and 1597__SBML_DOTrSBML_DOT__peg_._2207

244. hydrogen peroxide reductase (thioredoxin), EC 1.11.1.-
   H2O2 + trdrd → 2 H2O + trdox  (cytosol)
   Genes: Thioredoxin or Thioredoxin

245. isotetradecanoyl-Diacylglycerol kinase, EC 2.7.1.107
   ATP + 1,2-Diisotetradecanoyl-sn-glycerol ⇌ ADP + 1,2-diisotetradecanoyl-sn-glycerol 3-phosphate  (cytosol)
   Genes: 1597__SBML_DOTrSBML_DOT__peg_._1575

246. isotetradecanoyl-phosphatidate cytidylyltransferase, EC 2.7.7.41
   CTP + 1,2-diisotetradecanoyl-sn-glycerol 3-phosphate ⇌ PPi + H+ + CDP-1,2-diisotetradecanoylglycerol  (cytosol)
   Genes: 1597__SBML_DOTrSBML_DOT__peg_._1639

247. S-Alkyl-L-cysteine S-oxide alkyl-sulfenate-lyase, EC 4.4.1.4
   S-Alkyl-L-cysteine S-oxide ⇌ Dehydroalanine + Alkyl sulfenate  (cytosol)
   Genes: 1597__SBML_DOTrSBML_DOT__peg_._703

248. fatty-acid--CoA ligase (octadecenoate)
   ATP + CoA + octadecenoate → PPi + AMP + Octadecenoyl-CoA  (cytosol)
   Genes: 1597__SBML_DOTrSBML_DOT__peg_._2544

249. diacylglycerol kinase (n-C14:0), EC 2.7.1.107
   ATP + 1,2-Diacyl-sn-glycerol ditetradecanoyl ⇌ ADP + 1,2-ditetradecanoyl-sn-glycerol 3-phosphate  (cytosol)
   Genes: 1597__SBML_DOTrSBML_DOT__peg_._1575

250. CDP-diacylglycerol synthetase (n-C14:0), EC 2.7.7.41
   CTP + 1,2-ditetradecanoyl-sn-glycerol 3-phosphate ⇌ PPi + H+ + CDP-1,2-ditetradecanoylglycerol  (cytosol)
   Genes: 1597__SBML_DOTrSBML_DOT__peg_._1639

251. 2-dehydropantoate formaldehyde-lyase (3-methyl-2-oxobutanoate-forming), EC 2.1.2.11, 4.1.2.12
   2-Dehydropantoate ⇌ Formaldehyde + 3-Methyl-2-oxobutanoate  (cytosol)
   Genes: 1597__SBML_DOTrSBML_DOT__peg_._1809

252. formaldehyde:NAD+ oxidoreductase (mycothiol-formylating), EC 1.2.1.-, 1.2.1.66
   NAD + Formaldehyde + Mycothiol ⇌ NADH + H+ + S-Formylmycothiol  (cytosol)
   Genes: 1597__SBML_DOTrSBML_DOT__peg_._77

253. 10-methyl-undecanoyl-ACP:malonyl-[acyl-carrier-protein] C-acyltransferase (decarboxylating), EC 2.3.1.0
   Malonyl-acyl-carrierprotein- + 10-methyl-undecanoyl-ACP → CO2 + ACP + 12-methyl-3-oxo-tridecanoyl-ACP  (cytosol)
   Genes: 1597__SBML_DOTrSBML_DOT__peg_._2202 and 1597__SBML_DOTrSBML_DOT__peg_._2207

254. diacylglycerol kinase (n-C16:1), EC 2.7.1.107
   ATP + 1,2-Diacyl-sn-glycerol dihexadec-9-enoyl ⇌ ADP + 1,2-dihexadec-9-enoyl-sn-glycerol 3-phosphate  (cytosol)
   Genes: 1597__SBML_DOTrSBML_DOT__peg_._1575

255. CDP-diacylglycerol synthetase (n-C16:1), EC 2.7.7.41
   CTP + 1,2-dihexadec-9-enoyl-sn-glycerol 3-phosphate ⇌ PPi + H+ + CDP-1,2-dihexadec-9-enoylglycerol  (cytosol)
   Genes: 1597__SBML_DOTrSBML_DOT__peg_._1639

256. Adenosine 3',5'-bisphosphate 3'-phosphohydrolase, EC 3.1.3.7
   H2O + Adenosine 3-5-bisphosphate → Phosphate + AMP  (cytosol)

257. 2-octaprenyl-6-methoxyphenol hydroxylase
   O2 + 2-Octaprenyl-6-methoxyphenol → H2O + 2-Octaprenyl-6-methoxy-1,4-benzoquinone  (cytosol)

258. CDP-glycerol:poly(glycerophosphate) glycerophosphotransferase, EC 2.7.8.12
   45 CDPglycerol + N-Acetyl-beta-D-mannosaminyl-1,4-N-acetyl-D- glucosaminyldiphosphoundecaprenol → 45 CMP + 45 H+ + Prenol-45n teichoic acid  (cytosol)

259. Poly(glycerol-phosphate) alpha-glucosyltransferase, EC 2.4.1.52
   45 UDP-glucose + Prenol-45n teichoic acid ⇌ 45 UDP + Prenol-45n teichoic acid-glucose substituted  (cytosol)
   Genes: 1597__SBML_DOTrSBML_DOT__peg_._700 or 1597__SBML_DOTrSBML_DOT__peg_._701

260. D-alanine-poly(phosphoribitol) ligase, EC 6.1.1.13
   45 ATP + 45 D-Alanine + Prenol-45n teichoic acid → 45 PPi + 45 AMP + 90 H+ + Prenol-45n teichoic acid-alanine substituted  (cytosol)
   Genes: 1597__SBML_DOTrSBML_DOT__peg_._1097 and 1597__SBML_DOTrSBML_DOT__peg_._1098 and 1597__SBML_DOTrSBML_DOT__peg_._1100

261. TECA4S
   H2O + 30 UDP-glucose + 30 UDP-N-acetyl-D-galactosamine → 30 UDP + 30 H+ + 30 UMP + tcam  (cytosol)

262. anteisoheptadecanoyl-UDP-glucosyltransferase (monoglucosyl)
   UDP-glucose + 1,2-Dianteisoheptadecanoyl-sn-glycerol → UDP + Monoglucosyl-1,2 dianteisoheptadecanoylglycerol  (cytosol)

263. anteisoheptadecanoyl-UDP-glucosyltransferase (diglucosyl)
   UDP-glucose + Monoglucosyl-1,2 dianteisoheptadecanoylglycerol → UDP + Diglucosyl-1,2 dianteisoheptadecanoylglycerol  (cytosol)

264. anteisoheptadecanoyl-lipoteichoic acid synthesis (n=24), linked, unsubstituted, EC 2.7.8.12
   24 CDPglycerol + Diglucosyl-1,2 dianteisoheptadecanoylglycerol → 24 CMP + 24 H+ + Anteisoheptadecanoyllipoteichoic acid (n=24), linked, unsubstituted  (cytosol)

265. anteisoheptadecanoyl-lipoteichoic acid synthesis (n=24), linked, glucose substituted, EC 2.4.1.52
   24 UDP-glucose + Anteisoheptadecanoyllipoteichoic acid (n=24), linked, unsubstituted ⇌ 24 UDP + Anteisoheptadecanoyllipoteichoic acid (n=24), linked, glucose substituted  (cytosol)
   Genes: 1597__SBML_DOTrSBML_DOT__peg_._700 or 1597__SBML_DOTrSBML_DOT__peg_._701

266. anteisoheptadecanoyl-lipoteichoic acid synthesis (n=24), unlinked, D-alanine substituted
   24 ATP + 24 D-Alanine + Anteisoheptadecanoyllipoteichoic acid (n=24), linked, unsubstituted → 24 PPi + 24 AMP + 48 H+ + Anteisoheptadecanoyllipoteichoic acid (n=24), linked, D-alanine substituted  (cytosol)
   Genes: 1597__SBML_DOTrSBML_DOT__peg_._1100

267. anteisoheptadecanoyl-lipoteichoic acid synthesis (n=24), linked, N-acetylglucosamine substituted, EC 2.7.8.-
   24 UDP-N-acetylglucosamine + Anteisoheptadecanoyllipoteichoic acid (n=24), linked, unsubstituted → 24 UDP + Anteisoheptadecanoyllipoteichoic acid (n=24), linked, N-acetyl-D-glucosamine  (cytosol)

268. 2-octaprenylphenol hydroxylase
   O2 + 2 2-Octaprenylphenol → 2 2-Octaprenyl-6-hydroxyphenol  (cytosol)

269. isoheptadecanoyl-UDP-glucosyltransferase (monoglucosyl)
   UDP-glucose + 1,2-Diisoheptadecanoyl-sn-glycerol → UDP + Monoglucosyl-1,2 diisoheptadecanoylglycerol  (cytosol)

270. isoheptadecanoyl-UDP-glucosyltransferase (diglucosyl)
   UDP-glucose + Monoglucosyl-1,2 diisoheptadecanoylglycerol → UDP + Diglucosyl-1,2 diisoheptadecanoylglycerol  (cytosol)

271. isoheptadecanoyl-lipoteichoic acid synthesis (n=24), linked, unsubstituted, EC 2.7.8.12
   24 CDPglycerol + Diglucosyl-1,2 diisoheptadecanoylglycerol → 24 CMP + 24 H+ + Isoheptadecanoyllipoteichoic acid (n=24), linked, unsubstituted  (cytosol)

272. isoheptadecanoyl-lipoteichoic acid synthesis (n=24), linked, glucose substituted, EC 2.4.1.52
   24 UDP-glucose + Isoheptadecanoyllipoteichoic acid (n=24), linked, unsubstituted ⇌ 24 UDP + Isoheptadecanoyllipoteichoic acid (n=24), linked, glucose substituted  (cytosol)
   Genes: 1597__SBML_DOTrSBML_DOT__peg_._700 or 1597__SBML_DOTrSBML_DOT__peg_._701

273. isoheptadecanoyl-lipoteichoic acid synthesis (n=24), unlinked, D-alanine substituted
   24 ATP + 24 D-Alanine + Isoheptadecanoyllipoteichoic acid (n=24), linked, unsubstituted → 24 PPi + 24 AMP + 48 H+ + Isoheptadecanoyllipoteichoic acid (n=24), linked, D-alanine substituted  (cytosol)
   Genes: 1597__SBML_DOTrSBML_DOT__peg_._1100

274. isoheptadecanoyl-lipoteichoic acid synthesis (n=24), linked, N-acetylglucosamine substituted, EC 2.7.8.-
   24 UDP-N-acetylglucosamine + Isoheptadecanoyllipoteichoic acid (n=24), linked, unsubstituted → 24 UDP + Isoheptadecanoyllipoteichoic acid (n=24), linked, N-acetyl-D-glucosamine  (cytosol)

275. Lysophospholipase L1 (2-acylglycerophosphoglycerol, n-C18:0) (periplasm), EC 3.1.1.5
   H+ + ocdca + Glycerophosphoglycerol → H2O + 1-Acyl-sn-glycero-3-phosphoglycerol octadecanoyl  (cytosol)

276. Phospholipase A2 (phosphatidylglycerol, n-C18:0) (periplasm), EC 3.1.1.4
   H+ + ocdca + 1-Acyl-sn-glycero-3-phosphoglycerol octadecanoyl → H2O + Phosphatidylglycerol dioctadecanoyl  (cytosol)

277. stearoyl-cardiolipin synthase
   2 Phosphatidylglycerol dioctadecanoyl → Glycerol + Stearoylcardiolipin (B. subtilis)  (cytosol)

278. Lysophospholipase L2 (2-acylglycerophosphoethanolamine, n-C18:0), EC 3.1.1.5
   H+ + Glycerophosphoethanolamine + ocdca → H2O + 2-Acyl-sn-glycero-3-phosphoethanolamine (n-C18:0)  (cytosol)

279. Phospholipase A1 (phosphatidylethanolamine, n-C18:0) (periplasm), EC 3.1.1.32
   H+ + ocdca + 2-Acyl-sn-glycero-3-phosphoethanolamine (n-C18:0) → H2O + phosphatidylethanolamine dioctadecanoyl  (cytosol)

280. stearoyl-UDP-glucosyltransferase (monoglucosyl)
   UDP-glucose + 1,2-Diacyl-sn-glycerol dioctadecanoyl → UDP + Monoglucosyl-1,2 distearoylglycerol  (cytosol)

281. stearoyl-UDP-glucosyltransferase (diglucosyl)
   UDP-glucose + Monoglucosyl-1,2 distearoylglycerol → UDP + Diglucosyl-1,2 distearoylglycerol  (cytosol)

282. stearoyl-lipoteichoic acid synthesis (n=24), linked, unsubstituted, EC 2.7.8.12
   24 CDPglycerol + Diglucosyl-1,2 distearoylglycerol → 24 CMP + 24 H+ + Stearoyllipoteichoic acid (n=24), linked, unsubstituted  (cytosol)

283. stearoyl-lipoteichoic acid synthesis (n=24), linked, glucose substituted, EC 2.4.1.52
   24 UDP-glucose + Stearoyllipoteichoic acid (n=24), linked, unsubstituted ⇌ 24 UDP + Stearoyllipoteichoic acid (n=24), linked, glucose substituted  (cytosol)
   Genes: 1597__SBML_DOTrSBML_DOT__peg_._700 or 1597__SBML_DOTrSBML_DOT__peg_._701

284. stearoyl-lipoteichoic acid synthesis (n=24), unlinked, D-alanine substituted
   24 ATP + 24 D-Alanine + Stearoyllipoteichoic acid (n=24), linked, unsubstituted → 24 PPi + 24 AMP + 48 H+ + Stearoyllipoteichoic acid (n=24), linked, D-alanine substituted  (cytosol)
   Genes: 1597__SBML_DOTrSBML_DOT__peg_._1100

285. stearoyl-lipoteichoic acid synthesis (n=24), linked, N-acetylglucosamine substituted, EC 2.7.8.-
   24 UDP-N-acetylglucosamine + Stearoyllipoteichoic acid (n=24), linked, unsubstituted → 24 UDP + Stearoyllipoteichoic acid (n=24), linked, N-acetyl-D-glucosamine  (cytosol)

286. L-Serine hydro-lyase (adding homocysteine), EC 4.2.1.22
   L-Serine + Homocysteine ⇌ H2O + Cystathionine  (cytosol)
   Genes: 1597__SBML_DOTrSBML_DOT__peg_._284 or 1597__SBML_DOTrSBML_DOT__peg_._284

287. Cystathionine L-homocysteine-lyase (deaminating), EC 4.4.1.8
   H2O + Cystathionine → NH3 + Pyruvate + Homocysteine  (cytosol)
   Genes: 1597__SBML_DOTrSBML_DOT__peg_._703

288. Methyltransferase, EC 2.1.1.-
   S-Adenosyl-L-methionine + Tetrahydropteroyltri-L-glutamate → S-Adenosyl-homocysteine + H+ + 5-Methyltetrahydropteroyltri-L-glutamate  (cytosol)
   Genes: 1597__SBML_DOTrSBML_DOT__peg_._549

289. S-adenosylmethione:2-demthylmenaquinone methyltransferase (menaquinone 7)
   S-Adenosyl-homocysteine + H+ + Menaquinone 7 → S-Adenosyl-L-methionine + 2dmmq7  (cytosol)

290. 1,4-dihydroxy-2-naphthoate octaprenyltransferase
   NADH + CO2 + PPi + H+ + 2dmmq7 → NAD + 1-4-Dihydroxy-2-naphthoate + all-trans-Heptaprenyl diphosphate  (cytosol)

291. biotin-carboxyl-carrier-protein:carbon-dioxide ligase (ADP-forming), EC 6.3.4.14
   ATP + H2CO3 + Holo-[carboxylase] ⇌ ADP + Phosphate + H+ + Carboxybiotin-carboxyl-carrier protein  (cytosol)
   Genes: 1597__SBML_DOTrSBML_DOT__peg_._2199 and 1597__SBML_DOTrSBML_DOT__peg_._2201

292. Acetyl-CoA:carbon-dioxide ligase (ADP-forming), EC 6.4.1.2
   Acetyl-CoA + Carboxybiotin-carboxyl-carrier protein → Malonyl-CoA + Holo-[carboxylase]  (cytosol)
   Genes: 1597__SBML_DOTrSBML_DOT__peg_._2197 and 1597__SBML_DOTrSBML_DOT__peg_._2198

293. glycogen synthase (ADPGlc), EC 2.4.1.21
   ADPglucose + glycogen(n-1) ⇌ ADP + Glycogen  (cytosol)
   Genes: 1597__SBML_DOTrSBML_DOT__peg_._2105

294. 1,4-alpha-glucan-branching enzyme
   Phosphate + Glycogen ⇌ Glucose-1-phosphate + glycogen(n-1)  (cytosol)
   Genes: 1597__SBML_DOTrSBML_DOT__peg_._2104